One subsystem of AGORA2 Helicobacter pylori GAM118Bi, a genome-scale metabolic model of Helicobacter pylori GAM118Bi, version 2.01: 26 reactions and 32 genes.
Reactions are grouped by the subsystem they have in other AGORA2 strains.

1. 1-Pyrroline-4-hydroxy-2-carboxylate aminohydrolase (decyclizing), EC 3.5.4.22
   1-Pyrroline-4-hydroxy-2-carboxylate + H2O + H+ <-> 2,5-Dioxopentanoate + Ammonium  (cytoplasm)
   Genes: HMPREF1399_RS03320

2. 5-deoxyadenosine nuclosidase
   5-Deoxyadenosine + H2O -> 5-deoxyribose + Adenine  (cytoplasm)

3. N-acetylornithine carbamoyltransferase, EC 2.1.3.9
   N(2)-acetyl-L-ornithine + Carbamoyl phosphate -> N-Acetyl-L-citrulline + phosphate  (cytoplasm)
   Genes: HMPREF1399_RS09130 or WP_001936160.1

4. Adenosylmethionine Decarboxylase, EC 4.1.1.50
   S-Adenosyl-L-methionine + H+ -> S-Adenosylmethioninamine + CO2  (cytoplasm)

5. amidase, EC 3.5.1.4
   4-Guanidinobutanamide + H2O -> 4-Guanidinobutanoate + Ammonium  (cytoplasm)
   Genes: HMPREF1399_RS09430

6. L-Arginine:glycine amidinotransferase
   4-Aminobutanoate + L-arginine <-> 4-Guanidinobutanoate + Ornithine  (cytoplasm)
   Genes: WP_001935172.1 or HMPREF1399_RS03375

7. ornithine transaminase, EC 2.6.1.13
   2-Oxoglutarate + Ornithine -> L-Glutamate 5-semialdehyde + L-glutamate  (cytoplasm)

8. amidase, EC 3.5.1.4
   H2O + 2-Phenylacetamide -> Ammonium + phenylacetate  (cytoplasm)
   Genes: HMPREF1399_RS09430

9. amidase, EC 3.5.1.4
   Acetamide + H2O -> Acetate + Ammonium  (cytoplasm)
   Genes: HMPREF1399_RS09430

10. amidase, EC 3.5.1.4
   Acrylamide + H2O -> acrylate + Ammonium  (cytoplasm)
   Genes: HMPREF1399_RS09430

11. arginine decarboxylase, EC 4.1.1.19
   L-arginine + H+ -> agmatinium(2+) + CO2  (cytoplasm)
   Genes: HMPREF1399_RS10090 or WP_001936311.1

12. Agmantine deiminase, EC 3.5.3.12
   agmatinium(2+) + H2O -> N-Carbamoylputrescine + Ammonium  (cytoplasm)
   Genes: HMPREF1399_RS04665

13. Creatinine iminohydrolase
   creatinine + H2O + H+ <-> N-Methylhydantoin + Ammonium  (cytoplasm)
   Genes: WP_001935876.1 or HMPREF1399_RS07440 or HMPREF1399_RS07430

14. L-Erythro-4-Hydroxyglutamate:2-Oxoglutarate Aminotransferase, EC 2.6.1.1
   2-Oxoglutarate + erythro-4-hydroxy-L-glutamate(1-) -> 4-hydroxy-2-oxoglutarate(2-) + L-glutamate  (cytoplasm)
   Genes: HMPREF1399_RS10460 or WP_001936378.1

15. 2-dehydro-3-deoxy-phosphogluconate aldolase, EC 4.1.2.14
   4-hydroxy-2-oxoglutarate(2-) <-> glyoxylate + Pyruvate  (cytoplasm)
   Genes: (HMPREF1399_RS10505 and HMPREF1399_RS10505) or HMPREF1399_RS10505

16. gamma-glutamyl-gamma aminobutyric acid dehydrogenase, EC 1.2.1.-
   gamma-glutamyl-gamma-butyraldehyde + H2O + NADP+ <-> gamma-glutamyl-gamma aminobutyric acid + 2 H+ + NADPH  (cytoplasm)
   Genes: HMPREF1399_RS10270 or WP_001936342.1

17. Gamma-glutamyl-gamma aminobutyric acid dehydrogenase, NAD, EC 1.2.1.-
   gamma-glutamyl-gamma-butyraldehyde + H2O + NAD+ <-> gamma-glutamyl-gamma aminobutyric acid + 2 H+ + NADH  (cytoplasm)
   Genes: HMPREF1399_RS10270 or WP_001936342.1

18. Glutathionylspermidine synthetase, EC 6.3.1.8
   ATP + Reduced glutathione + Spermidine -> ADP + Glutathionylspermidine + H+ + phosphate  (cytoplasm)
   Genes: WP_001936255.1

19. methylthioadenosine nucleosidase, EC 3.2.2.16
   5-Methylthioadenosine + H2O -> 5-Methylthio-D-ribose + Adenine  (cytoplasm)

20. L-ProlineNADP+ 5-oxidoreductase, EC 1.5.1.2
   NADP+ + L-proline <-> 1-Pyrroline-5-carboxylate + 2 H+ + NADPH  (cytoplasm)
   Genes: WP_001935515.1 or HMPREF1399_RS05355

21. L-ProlineNAD+ 5-Oxidoreductase, EC 1.5.1.2, 1.5.99.8
   NAD+ + L-proline -> 1-Pyrroline-5-carboxylate + 2 H+ + NADH  (cytoplasm)
   Genes: WP_001935515.1 or HMPREF1399_RS05355

22. Proline Dehydrogenase, EC 1.5.-.-, 1.5.99.8
   FAD + L-proline -> 1-Pyrroline-5-carboxylate + FADH2 + H+  (cytoplasm)
   Genes: HMPREF1399_RS04630

23. Proline dehydrogenase (trans-4-Hydroxy-L-proline), EC 1.5.99.8
   trans-4-hydroxy-L-proline + FAD <-> L-1-Pyrroline-3-hydroxy-5-carboxylate + FADH2 + H+  (cytoplasm)
   Genes: HMPREF1399_RS04630

24. Spermidine:putrescine 4-aminobutyltransferase
   Putrescine + Spermidine <-> trimethylenediaminium + Homospermidine  (cytoplasm)
   Genes: WP_025453266.1

25. Putrescine:putrescine 4-aminobutyltransferase (ammonia-forming)
   2 Putrescine <-> Homospermidine + Ammonium  (cytoplasm)
   Genes: WP_025453266.1

26. urease, EC 3.5.1.5
   H2O + 2 H+ + Urea -> CO2 + 2 Ammonium  (cytoplasm)
   Genes: (HMPREF1399_RS04535 and HMPREF1399_RS04530 and HMPREF1399_RS04530) or ((WP_000583025.1 or HMPREF1399_RS04545) and (HMPREF1399_RS04555 or WP_000238762.1) and (WP_001935375.1 or HMPREF1399_RS04550) and HMPREF1399_RS04560) or HMPREF1399_RS07145

Genes: HMPREF1399_RS03320, HMPREF1399_RS09130, WP_001936160.1, HMPREF1399_RS04665, HMPREF1399_RS09430, WP_001935172.1, HMPREF1399_RS03375, HMPREF1399_RS10090, WP_001936311.1, WP_001935876.1, HMPREF1399_RS07440, HMPREF1399_RS07430, HMPREF1399_RS10505, HMPREF1399_RS10460, WP_001936378.1, HMPREF1399_RS10270, WP_001936342.1, WP_001936255.1, WP_001935515.1, HMPREF1399_RS05355, HMPREF1399_RS04630, WP_025453266.1, HMPREF1399_RS04535, HMPREF1399_RS04530, WP_000583025.1, HMPREF1399_RS04545, HMPREF1399_RS04555, WP_000238762.1, WP_001935375.1, HMPREF1399_RS04550, HMPREF1399_RS04560, HMPREF1399_RS07145

Subsystem: Arginine and proline metabolism